Lactobacillus rhamnosus strain Lrh31 (Tjmoutinho/Lactobacillus): genome-scale metabolic model of Lacticaseibacillus rhamnosus
File 47715.140.xml in the GitHub repository Tjmoutinho/Lactobacillus.

The model has 1118 reactions, 1167 metabolites and 616 genes. Metabolites by compartment: cytosol 1062, extracellular 105.
The model file names no subsystems; reactions are grouped by the subsystem or pathway that their identifiers have in BiGG, VMH, KEGG or MetaCyc, so a group may be only a fragment of its pathway.

Subsystems (reactions, genes):
- Reactions with no subsystem: 296, 223
- Transport: 111, 109
- Exchange and demand reactions: 106, 0
- Purine metabolism: 52, 39
- Pyrimidine metabolism: 45, 39
- Glycolysis / Gluconeogenesis: 23, 33
- Glycine, serine and threonine metabolism: 20, 22
- Pentose phosphate pathway: 18, 26
- Pentose and glucuronate interconversions: 17, 17
- Galactose metabolism: 15, 24
- Histidine metabolism: 15, 15
- Amino sugar and nucleotide sugar metabolism: 15, 17
- Porphyrin and chlorophyll metabolism: 14, 3
- Starch and sucrose metabolism: 12, 18
- Arginine and proline metabolism: 12, 8
- Alanine, aspartate and glutamate metabolism: 12, 13
- Fatty acid biosynthesis: 12, 5
- Pantothenate and CoA biosynthesis: 11, 7
- One carbon pool by folate: 11, 7
- Glycerophospholipid metabolism: 10, 9
- Pyruvate metabolism: 10, 19
- Nicotinate and nicotinamide metabolism: 10, 9
- Terpenoid backbone biosynthesis: 9, 10
- Cysteine and methionine metabolism: 9, 12
- Fructose and mannose metabolism: 9, 16
- Streptomycin biosynthesis: 8, 9
- Lysine biosynthesis: 8, 6
- Propanoate metabolism: 8, 11
- Glyoxylate and dicarboxylate metabolism: 8, 10
- Peptidoglycan biosynthesis: 7, 5
- Thiamine metabolism: 7, 9
- Naphthalene degradation: 7, 3
- Ubiquinone and other terpenoid-quinone biosynthesis: 7, 6
- Primary bile acid biosynthesis: 6, 2
- Vitamin B6 metabolism: 6, 4
- Phenylalanine, tyrosine and tryptophan biosynthesis: 6, 7
- Fatty acid elongation: 6, 1
- Inositol phosphate metabolism: 6, 6
- Anthocyanin biosynthesis: 6, 1
- Glutathione metabolism: 5, 6
- Sphingolipid metabolism: 4, 3
- Atrazine degradation: 4, 2
- Retinol metabolism: 4, 3
- Valine, leucine and isoleucine degradation: 4, 2
- Folate biosynthesis: 4, 2
- Tryptophan metabolism: 4, 3
- Methane metabolism: 3, 7
- Phenylalanine metabolism: 3, 6
- Citrate cycle (TCA cycle): 3, 2
- Glycerolipid metabolism: 3, 5
- Ascorbate and aldarate metabolism: 3, 4
- Taurine and hypotaurine metabolism: 3, 4
- Geraniol degradation: 3, 1
- Riboflavin metabolism: 3, 2
- Carbon fixation in photosynthetic organisms: 3, 5
- Chloroalkane and chloroalkene degradation: 3, 3
- Drug metabolism - cytochrome P450: 3, 2
- Butanoate metabolism: 3, 3
- D-Glutamine and D-glutamate metabolism: 3, 3
- Limonene and pinene degradation: 2, 1
- glycerol-3-phosphate to cytochrome bo oxidase electron transfer: 2, 1
- beta-Alanine metabolism: 2, 3
- Fatty Acid Degradation: 2, 3
- Steroid biosynthesis: 2, 2
- Arachidonic acid metabolism: 2, 1
- Ether lipid metabolism: 2, 1
- Polycyclic aromatic hydrocarbon degradation: 2, 1
- Lysine degradation: 2, 1
- D-Alanine metabolism: 2, 2
- Carotenoid biosynthesis: 2, 2
- Glycosphingolipid biosynthesis - ganglio series: 2, 2
- Benzoate degradation: 2, 2
- long-chain fatty acid activation: 2, 1
- Drug metabolism - other enzymes: 2, 2
- Tyrosine metabolism: 2, 4
- glycine betaine biosynthesis IV (from glycine): 2, 0
- superpathway of chorismate metabolism: 2, 0
- S-adenosyl-L-methionine cycle I: 1, 1
- superpathway of purines degradation in plants: 1, 1
- superpathway of (Kdo)2-lipid A biosynthesis: 1, 1
- (aminomethyl)phosphonate degradation: 1, 1
- Phosphonate and phosphinate metabolism: 1, 1
- 2-deoxy-D-glucose 6-phosphate degradation: 1, 1
- pyruvate fermentation to opines: 1, 1
- fructan biosynthesis: 1, 2
- glycerol degradation I: 1, 2
- citrate lyase activation: 1, 1
- Clavulanic acid biosynthesis: 1, 1
- Aminobenzoate degradation: 1, 1
- Synthesis and degradation of ketone bodies: 1, 1
- Lipoic acid metabolism: 1, 1
- succinoglycan biosynthesis: 1, 1
- Selenocompound metabolism: 1, 2
- Flavone and flavonol biosynthesis: 1, 1
- rubber biosynthesis: 1, 1
- Nitrogen metabolism: 1, 1
- sophoraflavanone G biosynthesis: 1, 1
- glycerol degradation V: 1, 3
- heterolactic fermentation: 1, 2
- ATP biosynthesis: 1, 5
- Lipopolysaccharide biosynthesis: 1, 1
- superpathway of methylglyoxal degradation: 1, 2
- aerobic respiration I (cytochrome c): 1, 1
- dibenzothiophene desulfurization: 1, 3
- lactose degradation II: 1, 1
- Cyanoamino acid metabolism: 1, 1
- ophiobolin F biosynthesis: 1, 3
- Metabolism of xenobiotics by cytochrome P450: 1, 2
- vicianin bioactivation: 1, 3
- L-lysine biosynthesis V: 1, 1
- superpathway of cytosolic glycolysis (plants), pyruvate dehydrogenase and TCA cycle: 1, 1
- Styrene degradation: 1, 1
- C5-Branched dibasic acid metabolism: 1, 1
- sedoheptulose bisphosphate bypass: 1, 2
- pentose phosphate pathway (oxidative branch) I: 1, 1
- 2'-deoxymugineic acid phytosiderophore biosynthesis: 1, 1
- superpathway of pentose and pentitol degradation: 1, 1
- L-leucine degradation I: 1, 0
- enterobacterial common antigen biosynthesis: 1, 0
- poly(ribitol phosphate) wall teichoic acid biosynthesis I (B. subtilis): 1, 0
- L-isoleucine degradation I: 1, 0

Biomass reaction GramPositiveBiomass auto biomass: 41.2914 ATP + 0.00793966 NAD + 0.00793966 NADP + 0.00793966 CoA + 0.00793966 FAD + 0.00793966 Pyridoxal phosphate + 0.00793966 S-Adenosyl-L-methionine + 0.261005 L-Glutamate + 0.00793966 Heme + 0.00793966 Mn2+ + 0.409331 Glycine + 0.00793966 Zn2+ + 0.267561 L-Alanine + 0.0424026 GTP + 0.323695 L-Lysine + 0.148326 L-Aspartate + 0.00793966 GSH + 0.00793966 Sulfate + 0.193398 L-Arginine + 0.0261242 CTP + 0.261005 L-Glutamine + 0.216753 L-Serine + 0.00793966 TPP + 0.00793966 Cu2+ + 0.113498 L-Methionine + 0.0282247 UTP + 0.00793966 Ca2+ + 0.0544956 L-Tryptophan + 0.176189 L-Phenylalanine + 41.257 H+ + 0.11104 L-Tyrosine + 0.056954 L-Cysteine + 0.00793966 Tetrahydrofolate + 0.00793966 Cl- + 0.34746 L-Leucine + 0.0143616 dATP + 0.00793966 Putrescine + 0.0819482 L-Histidine + 0.161028 L-Proline + 0.148326 L-Asparagine + 0.00793966 Co2+ + 0.307716 L-Valine + 0.186842 L-Threonine + 0.00793966 Calomide + 0.00793966 10-Formyltetrahydrofolate + 0.00793966 K+ + 0.00793966 Riboflavin + 0.0125127 dGTP + 0.00793966 Mg + 0.00793966 Spermidine + 0.270429 L-Isoleucine + 0.00793966 5-Methyltetrahydrofolate + 0.0125127 dCTP + 0.0143616 TTP + 0.00793966 Siroheme + 0.00180606 Bactoprenyl diphosphate + 0.00793966 Fe2+ + 0.00793966 fe3 + 0.00180606 tcam + 0.00793966 ACP + 0.00793966 2-Demethylmenaquinone 8 + 0.00793966 Menaquinone 8 + 0.00858713 phosphatidylethanolamine dioctadecanoyl + 0.00858713 Phosphatidylglycerol dioctadecanoyl + 0.00793966 Ubiquinone-8 + 0.00180606 Peptidoglycan polymer (n subunits) + 0.00180606 glycerol teichoic acid (n=45), linked, unsubstituted + 0.00180606 glycerol teichoic acid (n=45), linked, D-ala substituted + 0.00180606 glycerol teichoic acid (n=45), linked, glucose substituted + 0.00858713 Diisoheptadecanoylphosphatidylethanolamine + 0.00858713 Dianteisoheptadecanoylphosphatidylethanolamine + 0.00858713 Diisoheptadecanoylphosphatidylglycerol + 0.00858713 Dianteisoheptadecanoylphosphatidylglycerol + 0.00180606 Stearoyllipoteichoic acid (n=24), linked, unsubstituted + 0.00180606 Isoheptadecanoyllipoteichoic acid (n=24), linked, unsubstituted + 0.00180606 Anteisoheptadecanoyllipoteichoic acid (n=24), linked, unsubstituted + 0.00180606 Stearoyllipoteichoic acid (n=24), linked, glucose substituted + 0.00180606 Isoheptadecanoyllipoteichoic acid (n=24), linked, glucose substituted + 0.00180606 Anteisoheptadecanoyllipoteichoic acid (n=24), linked, glucose substituted + 0.00180606 Stearoyllipoteichoic acid (n=24), linked, N-acetyl-D-glucosamine + 0.00180606 Isoheptadecanoyllipoteichoic acid (n=24), linked, N-acetyl-D-glucosamine + 0.00180606 Anteisoheptadecanoyllipoteichoic acid (n=24), linked, N-acetyl-D-glucosamine + 0.00180606 Stearoyllipoteichoic acid (n=24), linked, D-alanine substituted + 0.00180606 Isoheptadecanoyllipoteichoic acid (n=24), linked, D-alanine substituted + 0.00180606 Anteisoheptadecanoyllipoteichoic acid (n=24), linked, D-alanine substituted + 0.00858713 Stearoylcardiolipin (B. subtilis) + 0.00858713 Isoheptadecanoylcardiolipin (B. subtilis) + 0.00858713 Anteisoheptadecanoylcardiolipin (B. subtilis) + Protein biosynthesis + DNA replication + RNA transcription => 45.354 H2O + 41.257 ADP + 41.2491 Phosphate + 0.184895 PPi + 0.00793966 Dimethylbenzimidazole + 0.00793966 Cobinamide + Biomass + 0.00793966 apo-ACP + 0.00722423 Peptidoglycan polymer (n-1 subunits)